akk_GCF_018847015.1 (Zhangjyfree/fast-mic-manuscript): acyl-[acyl-carrier protein] thioesterase pathway
Organism: an organism or community that the file does not name
6 reactions and 3 genes.

1. Dodecanoyl-[acyl-carrier-protein] hydrolase (rxn06556_c0), EC 3.1.2.21
   H2O + Dodecanoyl-ACP → H+ + ACP + ddca  (cytosol)
   Genes: NZ_CP072018_1_1264 or NZ_CP072018_1_640 or NZ_CP072018_1_909

2. fatty-acyl-ACP hydrolase (rxn08433_c0), EC 3.1.2.14
   H2O + Decanoyl-ACP → H+ + ACP + Decanoate  (cytosol)

3. fatty-acyl-ACP hydrolase (rxn08434_c0), EC 3.1.2.14
   H2O + Myristoyl-ACP → H+ + ACP + Myristic acid  (cytosol)

4. fatty-acyl-ACP hydrolase (rxn08438_c0), EC 3.1.2.14
   H2O + Octanoyl-ACP → H+ + ACP + octanoate  (cytosol)

5. fatty-acyl-ACP hydrolase (rxn09456_c0), EC 3.1.2.14
   H2O + Octadecanoyl-ACP → H+ + ACP + ocdca  (cytosol)

6. RXN-9548 (rxn34724_c0), EC 3.1.2.14
   H2O + Stearoyl-[acyl-carrier protein] → H+ + ACP + ocdca  (cytosol)